Pyruvate metabolism in Escherichia coli 07798
Subsystem of AGORA2 Escherichia coli 07798, a genome-scale metabolic model of Escherichia coli 07798, version 2.01. It holds 34 reactions and 80 genes.

1. S-(2-Hydroxyacyl)glutathione hydrolase (2HAGH)
   Water + S-(2-Hydroxyacyl)glutathione ⇌ 2-Hydroxy carboxylate + Reduced glutathione  (cytosol)
   Genes: WP_001374701.1

2. Lactoylglutathione Lyase (LGTHL), EC 4.4.1.5
   Reduced glutathione + methylglyoxal → (R)-S-lactoylglutathionate(1-)  (cytosol)
   Genes: BE42_RS13010 or WP_001237802.1

3. Hydroxyacylglutathione Hydrolase (GLYOX), EC 3.1.2.6
   Water + (R)-S-lactoylglutathionate(1-) → Reduced glutathione + proton + D-lactate  (cytosol)
   Genes: (BE42_RS21280 or WP_001052743.1) or WP_001374701.1

4. D-Lactate dehydrogenase irreversible (D_LACD), EC 1.1.2.4, 1.1.2.5
   2 Ferricytochrome c + D-lactate → 2 Ferrocytochrome C + 2 proton + Pyruvate  (cytosol)
   Genes: BE42_RS10755 or WP_000097368.1 or BE42_RS14040

5. 2-aceto-2-hydroxybutanoate synthase (ACHBS), EC 2.2.1.6
   2-Oxobutanoate + proton + Pyruvate → (S)-2-Aceto-2-hydroxybutanoate + Carbon dioxide  (cytosol)
   Genes: WP_000168494.1 or WP_000750711.1

6. D-Lactate Dehydrogenase (LDH_D), EC 1.1.1.28
   D-lactate + Nicotinamide adenine dinucleotide ⇌ proton + Nicotinamide adenine dinucleotide - reduced + Pyruvate  (cytosol)
   Genes: (BE42_RS10755 or WP_000097368.1 or BE42_RS14040) or (BE42_RS10755 or WP_000097368.1 or BE42_RS14040)

7. pyruvate formate lyase (PFL), EC 2.3.1.54
   Coenzyme A + Pyruvate → Acetyl-CoA + Formate  (cytosol)
   Genes: (BE42_RS18200 or BE42_RS02165 or BE42_RS06170) or (BE42_RS18195 or BE42_RS02160 or BE42_RS17525)

8. acetaldehyde dehydrogenase (acetylating) (ACALD), EC 1.2.1.10
   Acetaldehyde + Coenzyme A + Nicotinamide adenine dinucleotide ⇌ Acetyl-CoA + proton + Nicotinamide adenine dinucleotide - reduced  (cytosol)
   Genes: BE42_RS09240 or BE42_RS15425

9. Acetyl-CoA:carbon-dioxide ligase (ADP-forming) (ACCOACL), EC 6.4.1.2
   Acetyl-CoA + Carboxybiotin-carboxyl-carrier protein → Holocarboxylase (biotin covalent bound to Lys residue of apoC) + Malonyl-CoA  (cytosol)
   Genes: BE42_RS21410 and BE42_RS09825

10. Pyruvate-flavodoxin oxidoreductase (EC 1.2.7.-) (POR4), EC 1.2.7.1
   Acetyl-CoA + Carbon dioxide + Reduced ferredoxin ⇌ Coenzyme A + Oxidized ferredoxin + proton + Pyruvate  (cytosol)
   Genes: BE42_RS14050

11. pyruvate oxidase (POX), EC 1.2.2.2
   Water + Pyruvate + Ubiquinone-8 → Acetate + Carbon dioxide + Ubiquinol-8  (cytosol)
   Genes: BE42_RS17970

12. acetate kinase (ACKr), EC 2.7.2.1
   Acetate + ATP ⇌ Acetyl phosphate + ADP  (cytosol)
   Genes: (BE42_RS06165 or BE42_RS09920 or WP_000095707.1) or BE42_RS06165

13. acylphosphatase (2) (ACYP_2), EC 3.6.1.7
   Acetyl phosphate + Water → Acetate + proton + hydrogenphosphate  (cytosol)
   Genes: BE42_RS17235

14. Pyrophosphate:acetate phosphotransferase (PPIACPT)
   Acetate + Diphosphate → Acetyl phosphate + hydrogenphosphate  (cytosol)
   Genes: BE42_RS19810 or BE42_RS00585 or WP_000661617.1 or WP_000037984.1 or WP_000428631.1 or WP_000855373.1 or BE42_RS20630

15. phosphotransacetylase (PTAr), EC 2.3.1.8
   Acetyl-CoA + hydrogenphosphate ⇌ Acetyl phosphate + Coenzyme A  (cytosol)
   Genes: WP_000582975.1 or BE42_RS09915 or WP_000086709.1

16. pyruvate oxidase (PYROX), EC 1.2.3.3
   proton + O2 + hydrogenphosphate + Pyruvate → Acetyl phosphate + Carbon dioxide + Hydrogen peroxide  (cytosol)
   Genes: WP_000815369.1

17. Formate-hydrogen lyase (FHL), EC 1.2.1.2, 1.12.1.2
   Formate + proton → Carbon dioxide + Hydrogen  (cytosol)

18. D-lactate dehydrogenase (LDH_D2), EC 1.1.2.4
   D-lactate + Ubiquinone-8 → Pyruvate + Ubiquinol-8  (cytosol)
   Genes: BE42_RS14040 or WP_000097368.1 or BE42_RS10755

19. L-Citramalyl-CoA hydro-lyase (3SCITMCOAHL)
   (3S)-citramalyl-CoA(5-) ⇌ Water + itaconyl-CoA(5-)  (cytosol)
   Genes: WP_000704997.1 or BE42_RS03410

20. aldehyde dehydrogenase (aminoacetaldehyde, nad[c]) (AACGLYDH), EC 1.2.1.3
   Aminoacetaldehyde + Water + Nicotinamide adenine dinucleotide ⇌ Glycine + 2 proton + Nicotinamide adenine dinucleotide - reduced  (cytosol)
   Genes: WP_000183974.1 or WP_001075685.1 or WP_000115911.1 or WP_000153502.1 or WP_001070112.1

21. (R)-Acetoin racemase (ACTNR)
   (R)-Acetoin ⇌ (S)-Acetoin  (cytosol)
   Genes: BE42_RS05040 or WP_000816280.1

22. (S)-alpha-hydroxyglutarate dehydrogenase (AHGDH)
   Nicotinamide adenine dinucleotide + (S)-2-Hydroxyglutarate ⇌ 2-Oxoglutarate + proton + Nicotinamide adenine dinucleotide - reduced  (cytosol)
   Genes: WP_001490460.1

23. 2-Oxogluterate synthase (AKGS), EC 1.2.4.2, 1.8.1.4, 2.3.1.61
   Carbon dioxide + Nicotinamide adenine dinucleotide - reduced + Succinyl-CoA → 2-Oxoglutarate + Coenzyme A + Nicotinamide adenine dinucleotide  (cytosol)
   Genes: (BE42_RS19080 or WP_001490700.1 or BE42_RS01655) or BE42_RS01645 or (BE42_RS01650 or BE42_RS19075)

24. alcohol dehydrogenase (glycerol) (ALCD19), EC 1.1.1.1
   D-Glyceraldehyde + proton + Nicotinamide adenine dinucleotide - reduced ⇌ Glycerol + Nicotinamide adenine dinucleotide  (cytosol)
   Genes: BE42_RS00520 or WP_001058819.1 or WP_000700787.1 or BE42_RS15425 or BE42_RS13765 or WP_001314371.1 or WP_000737373.1 or WP_000234750.1 or BE42_RS19255 or BE42_RS04040 or BE42_RS20620 or BE42_RS02560

25. Dihydroxyacetone phosphotransferase (DHAPT), EC 2.7.1.121
   glycerone + Phosphoenolpyruvate → Dihydroxyacetone phosphate + Pyruvate  (cytosol)
   Genes: (BE42_RS22620 or BE42_RS15625) or (BE42_RS15625 or BE42_RS22620) or (BE42_RS22620 or BE42_RS15625) or BE42_RS15620 or (BE42_RS22620 or BE42_RS15625) or BE42_RS15615

26. Methylglyoxal Synthase (MGSA), EC 4.2.3.3
   Dihydroxyacetone phosphate → methylglyoxal + hydrogenphosphate  (cytosol)
   Genes: WP_001295939.1 or BE42_RS17260

27. Lactaldehyde Dehydrogenase (LCADi), EC 1.2.1.22
   Water + (S)-lactaldehyde + Nicotinamide adenine dinucleotide → 2 proton + L-lactate + Nicotinamide adenine dinucleotide - reduced  (cytosol)
   Genes: BE42_RS04050 or BE42_RS13995

28. S lactate acetaldehyde lyase formate forming (LACL)
   L-lactate → Acetaldehyde + Formate  (cytosol)
   Genes: BE42_RS22380

29. L-Lactate dehydrogenase, irreversible (L_LACD)
   2 Ferricytochrome c + L-lactate → 2 Ferrocytochrome C + 2 proton + Pyruvate  (cytosol)
   Genes: BE42_RS03970

30. L-Lactate dehydrogenase (ubiquinone) (L_LACD2), EC 1.1.2.3
   L-lactate + Ubiquinone-8 → Pyruvate + Ubiquinol-8  (cytosol)
   Genes: BE42_RS03970

31. L-Lactate dehydrogenase (menaquinone) (L_LACD3), EC 1.1.2.3
   L-lactate + Menaquinone 8 → Menaquinol 8 + Pyruvate  (cytosol)
   Genes: BE42_RS03970

32. Lactaldehyde reductase (glycolaldehyde) (LCAR2)
   glycolaldehyde + proton + Nicotinamide adenine dinucleotide - reduced ⇌ 1,2-Ethanediol + Nicotinamide adenine dinucleotide  (cytosol)
   Genes: BE42_RS07785 or WP_024165695.1

33. Malic Enzyme (NADP) (ME2), EC 1.1.1.40
   L-malate + Nicotinamide adenine dinucleotide phosphate → Carbon dioxide + Nicotinamide adenine dinucleotide phosphate - reduced + Pyruvate  (cytosol)
   Genes: BE42_RS09200 or WP_000342651.1

34. phosphoenolpyruvate carboxylase (PPC), EC 4.1.1.31
   Carbon dioxide + Water + Phosphoenolpyruvate → proton + Oxaloacetate + hydrogenphosphate  (cytosol)
   Genes: BE42_RS02140 or WP_001005579.1